One subsystem of Dermacoccus_nishinomiyaensis (opencobra/cobratoolbox), a genome-scale metabolic model of Dermacoccus nishinomiyaensis: 129 reactions and 18 genes.

- 1-acyl-sn-glycerol 3-phosphate(2-) + Dodecanoyl-ACP (n-C12:0ACP) → acyl carrier protein + 1,2-didodecanoyl-sn-glycerol 3-phosphate in the cytosol. 1-tetradecanoyl-sn-glycerol 3-phosphate O-acyltransferase (n-C12:0) (EC 2.3.1.51), encoded by g.244937.CDS.1485 or g.244937.CDS.956 or g.244937.CDS.969 or g.244937.CDS.1847.
- 2-methylbutanoyl-CoA(4-) + acyl carrier protein ⇌ 2-methylbutanoyl-ACP,2-methylbutyryl-ACP + CoA in the cytosol. 2-methylbutanoyl-CoA[acyl-carrier-protein] transferase, encoded by g.244937.CDS.1793.
- 14-methyl-hexa-decanoyl-ACP + CoA ⇌ acyl carrier protein + fa12coa,Anteiso-C17:0 CoA Anteisoheptadecanoyl-CoA in the cytosol. 14-methyl-hexa-decanoyl-ACP[acyl-carrier-protein] transferase, encoded by g.244937.CDS.1793.
- 12-methyl-tetra-decanoyl-ACP + CoA ⇌ acyl carrier protein + fa4coa,Anteiso-C15:0 CoA Anteisopentadecanoyl-CoA in the cytosol. 12-methyl-tetra-decanoyl-ACP[acyl-carrier-protein] transferase, encoded by g.244937.CDS.1793.
- acyl carrier protein + isobutyryl-CoA(4-) ⇌ 2-methylpropionyl-ACP,isobutyryl-ACP + CoA in the cytosol. 2-methylpropionyl-CoA[acyl-carrier-protein] transferase, encoded by g.244937.CDS.1793.
- 14-methyl-pentadecanoyl-ACP + CoA ⇌ acyl carrier protein + fa6coa,Iso-C16:0 CoA Isohexadecanoyl-CoA in the cytosol. 14-methyl-pentadecanoyl-ACP[acyl-carrier-protein] transferase, encoded by g.244937.CDS.1793.
- 15-methyl-hexa-decanoyl-ACP + CoA ⇌ acyl carrier protein + fa11coa, Iso-C17:0 CoA Isoheptadecanoyl-CoA in the cytosol. 15-methyl-hexa-decanoyl-ACP[acyl-carrier-protein] transferase, encoded by g.244937.CDS.1793.
- 13-methyl-tetra-decanoyl-ACP + CoA ⇌ acyl carrier protein + fa3coa,Iso-C15:0 CoA Isopentadecanoyl-CoA in the cytosol. 13-methyl-tetra-decanoyl-ACP[acyl-carrier-protein] transferase, encoded by g.244937.CDS.1793.
- 12-methyl-tridecanoyl-ACP + CoA ⇌ acyl carrier protein + fa1coa,Iso-C14:0 CoA Isotetradecanoyl-CoA in the cytosol. 12-methyl-tridecanoyl-ACP[acyl-carrier-protein] transferase, encoded by g.244937.CDS.1793.
- acyl carrier protein + Isovaleryl-CoA ⇌ 3-methylbutanoyl-ACP,isovaleryl-ACP + CoA in the cytosol. 3-methylbutanoyl-CoA[acyl-carrier-protein] transferase, encoded by g.244937.CDS.1793.
- CoA + Palmitoyl-ACP (n-C16:0ACP) ⇌ acyl carrier protein + Palmitoyl-CoA (n-C16:0CoA) in the cytosol. hexadecanoyl-ACP[acyl-carrier-protein] transferase, encoded by g.244937.CDS.1793.
- CoA + Octadecanoyl-ACP (n-C18:0ACP) ⇌ acyl carrier protein + Stearoyl-CoA (n-C18:0CoA) in the cytosol. stearyl-ACP[acyl-carrier-protein] transferase, encoded by g.244937.CDS.1793.
- CoA + Myristoyl-ACP (n-C14:0ACP) ⇌ acyl carrier protein + Tetradecanoyl-CoA (n-C14:0CoA) in the cytosol. tetradecanoyl-ACP[acyl-carrier-protein] transferase, encoded by g.244937.CDS.1793.
- 1-tetradecanoyl-sn-glycerol 3-phosphate + Tetradecanoyl-CoA (n-C14:0CoA) → CoA + 1,2-ditetradecanoyl-sn-glycerol 3-phosphate in the cytosol. myristoyl-1-acylglycerol-3-phosphate O-acyltransferase, encoded by g.244937.CDS.1847 or g.244937.CDS.1485 or g.244937.CDS.956 or g.244937.CDS.969.
- CTP + H+ + 1,2-ditetradecanoyl-sn-glycerol 3-phosphate → CDP-1,2-ditetradecanoylglycerol + Diphosphate in the cytosol. CDP-diacylglycerol synthetase (n-C14:0) (EC 2.7.7.41), encoded by g.244937.CDS.1830.
- CDP-1,2-ditetradecanoylglycerol + Glycerol 3-phosphate → CMP + H+ + Phosphatidylglycerophosphate (ditetradecanoyl, n-C14:0) in the cytosol. Phosphatidylglycerol synthase (n-C14:0), encoded by g.244937.CDS.1054 or g.244937.CDS.1584 or g.244937.CDS.1343.
- CDP-1,2-ditetradecanoylglycerol + L-serine → CMP + H+ + phosphatidylserine (ditetradecanoyl, n-C14:0) in the cytosol. Phosphatidylserine syntase (n-C14:0), no gene assigned.
- H+ + phosphatidylserine (ditetradecanoyl, n-C14:0) → CO2 + phosphatidylethanolamine (ditetradecanoyl, n-C14:0) in the cytosol. Phosphatidylserine decarboxylase (n-C14:0), no gene assigned.
- 1-octadecanoyl-sn-glycerol 3-phosphate + Stearoyl-CoA (n-C18:0CoA) → CoA + 1,2-dioctadecanoyl-sn-glycerol 3-phosphate in the cytosol. stearoyl-1-acylglycerol-3-phosphate O-acyltransferase, encoded by g.244937.CDS.1485 or g.244937.CDS.956 or g.244937.CDS.969 or g.244937.CDS.1847.
- CTP + H+ + 1,2-dioctadecanoyl-sn-glycerol 3-phosphate → CDP-1,2-dioctadecanoylglycerol + Diphosphate in the cytosol. CDP-diacylglycerol synthetase (n-C18:0) (EC 2.7.7.41), encoded by g.244937.CDS.1830.
- CDP-1,2-dioctadecanoylglycerol + Glycerol 3-phosphate → CMP + H+ + Phosphatidylglycerophosphate (dioctadecanoyl, n-C18:0) in the cytosol. Phosphatidylglycerol synthase (n-C18:0) (EC 2.7.8.5), encoded by g.244937.CDS.1054 or g.244937.CDS.1584 or g.244937.CDS.1343.
- H2O + Phosphatidylglycerophosphate (dioctadecanoyl, n-C18:0) → Phosphatidylglycerol (dioctadecanoyl, n-C18:0) + phosphate in the cytosol. phosphatidylglycerol phosphate phosphatase (n-C18:0) (EC 3.1.3.27), encoded by unknown gene.
- 2 Phosphatidylglycerol (dioctadecanoyl, n-C18:0) ⇌ cardiolipin (tetraoctadecanoyl, n-C18:0) + Glycerol in the cytosol. stearoyl-cardiolipin synthase, encoded by unknown gene.
- 2 Phosphatidylglycerol (14-methyl-hexadecanoyl, anteiso-C17) ⇌ cardiolipin (14-methyl-hexadecanoyl, anteiso-C17) + Glycerol in the cytosol. anteisoheptadecanoyl-cardiolipin synthase, encoded by unknown gene.
- 2 Phosphatidylglycerol (15-methyl-hexadecanoyl, iso-C17) ⇌ cardiolipin (15-methyl-hexadecanoyl, iso-C17) + Glycerol in the cytosol. isoheptadecanoyl-cardiolipin synthase, encoded by unknown gene.
- ATP + Glycerol → ADP + Glycerol 3-phosphate + H+ in the cytosol. Glycerol Kinase (EC 2.7.1.30), encoded by g.244937.CDS.868.
- Glycerol 3-phosphate + Myristoyl-ACP (n-C14:0ACP) → 1-tetradecanoyl-sn-glycerol 3-phosphate + acyl carrier protein in the cytosol. glycerol-3-phosphate acyltransferase (C14:0) (EC 2.3.1.15), no gene assigned.
- 1-tetradecanoyl-sn-glycerol 3-phosphate + Myristoyl-ACP (n-C14:0ACP) → acyl carrier protein + 1,2-ditetradecanoyl-sn-glycerol 3-phosphate in the cytosol. 1-tetradecanoyl-sn-glycerol 3-phosphate O-acyltransferase (n-C14:0) (EC 2.3.1.51), encoded by g.244937.CDS.1485 or g.244937.CDS.969 or g.244937.CDS.956 or g.244937.CDS.1847.
- 1-tetradecanoyl-sn-glycerol 3-phosphate + H2O → Glycerol 3-phosphate + H+ + tetradecanoate (n-C14:0) in the cytosol. Lysophospholipase L1 (2-acylglycerophosphotidate, n-C14:0), encoded by g.244937.CDS.2785.
- Glycerol 3-phosphate + Octadecanoyl-ACP (n-C18:0ACP) → 1-octadecanoyl-sn-glycerol 3-phosphate + acyl carrier protein in the cytosol. glycerol-3-phosphate acyltransferase (C18:0) (EC 2.3.1.15), no gene assigned.
- 1-octadecanoyl-sn-glycerol 3-phosphate + Octadecanoyl-ACP (n-C18:0ACP) → acyl carrier protein + 1,2-dioctadecanoyl-sn-glycerol 3-phosphate in the cytosol. 1-octadecanoyl-sn-glycerol 3-phosphate O-acyltransferase (n-C18:0) (EC 2.3.1.51), encoded by g.244937.CDS.1847 or g.244937.CDS.1485 or g.244937.CDS.956 or g.244937.CDS.969.
- 1-octadecanoyl-sn-glycerol 3-phosphate + H2O → Glycerol 3-phosphate + H+ + octadecanoate (n-C18:0) in the cytosol. Lysophospholipase L1 (2-acylglycerophosphotidate, n-C18:0), encoded by g.244937.CDS.2785.
- fa12coa,Anteiso-C17:0 CoA Anteisoheptadecanoyl-CoA + Glycerol 3-phosphate → 1-anteisoheptadecanoyl-sn-glycerol 3-phosphate (14-methyl-hexadecanoyl, anteiso-C17) + CoA in the cytosol. anteisoheptadecanoyl-glycerol-3-phosphate O-acyltransferase, encoded by unknown gene.
- 1-anteisoheptadecanoyl-sn-glycerol 3-phosphate (14-methyl-hexadecanoyl, anteiso-C17) + fa12coa,Anteiso-C17:0 CoA Anteisoheptadecanoyl-CoA → CoA + 1,2-dianteisoheptadecanoyl-sn-glycerol 3-phosphate (14-methyl-hexadecanoyl, anteiso-C17) in the cytosol. anteisoheptadecanoyl-1-acylglycerol-3-phosphate O-acyltransferase, encoded by g.244937.CDS.1847 or g.244937.CDS.1485 or g.244937.CDS.956 or g.244937.CDS.969.
- CTP + H+ + 1,2-dianteisoheptadecanoyl-sn-glycerol 3-phosphate (14-methyl-hexadecanoyl, anteiso-C17) → CDP-1,2-dianteisoheptadecanoylglycerol (14-methyl-hexadecanoyl, anteiso-C17) + Diphosphate in the cytosol. anteisoheptadecanoyl-phosphatidate cytidylyltransferase, encoded by g.244937.CDS.1830.
- CDP-1,2-dianteisoheptadecanoylglycerol (14-methyl-hexadecanoyl, anteiso-C17) + Glycerol 3-phosphate → CMP + H+ + Phosphatidylglycerophosphate (14-methyl-hexadecanoyl, anteiso-C17) in the cytosol. anteisoheptadecanoyl-CDPdiacylglycerolsn-glycerol-3-phosphate 3-phosphatidyltransferase, encoded by g.244937.CDS.1343 or g.244937.CDS.1584 or g.244937.CDS.1054.
- H2O + Phosphatidylglycerophosphate (14-methyl-hexadecanoyl, anteiso-C17) → Phosphatidylglycerol (14-methyl-hexadecanoyl, anteiso-C17) + phosphate in the cytosol. anteisoheptadecanoyl-Phosphatidylglycerophosphate phosphohydrolase, encoded by unknown gene.
- CDP-1,2-dianteisoheptadecanoylglycerol (14-methyl-hexadecanoyl, anteiso-C17) + L-serine → CMP + H+ + Phosphatidylserine (14-methyl-hexadecanoyl, anteiso-C17) in the cytosol. anteisoheptadecanoyl-CDPdiacylglycerol-serine O-phosphatidyltransferase, encoded by unknown gene.
- H+ + Phosphatidylserine (14-methyl-hexadecanoyl, anteiso-C17) → CO2 + Phosphatidylethanolamine (14-methyl-hexadecanoyl, anteiso-C17) in the cytosol. anteisoheptadecanoyl-phosphatidylserine decarboxylase, encoded by unknown gene.
- Glycerol 3-phosphate + fa11coa, Iso-C17:0 CoA Isoheptadecanoyl-CoA → 1-isoheptadecanoyl-sn-glycerol 3-phosphate (15-methyl-hexadecanoyl, iso-C17) + CoA in the cytosol. isoheptadecanoyl-glycerol-3-phosphate O-acyltransferase, encoded by unknown gene.
- 1-isoheptadecanoyl-sn-glycerol 3-phosphate (15-methyl-hexadecanoyl, iso-C17) + fa11coa, Iso-C17:0 CoA Isoheptadecanoyl-CoA → CoA + 1,2-diisoheptadecanoyl-sn-glycerol 3-phosphate (15-methyl-hexadecanoyl, iso-C17) in the cytosol. isoheptadecanoyl-1-acylglycerol-3-phosphate O-acyltransferase, encoded by g.244937.CDS.956 or g.244937.CDS.969 or g.244937.CDS.1485 or g.244937.CDS.1847.
- CTP + H+ + 1,2-diisoheptadecanoyl-sn-glycerol 3-phosphate (15-methyl-hexadecanoyl, iso-C17) → CDP-1,2-diisoheptadecanoylglycerol (15-methyl-hexadecanoyl, iso-C17) + Diphosphate in the cytosol. isoheptadecanoyl-phosphatidate cytidylyltransferase, encoded by g.244937.CDS.1830.
- CDP-1,2-diisoheptadecanoylglycerol (15-methyl-hexadecanoyl, iso-C17) + Glycerol 3-phosphate → CMP + H+ + Phosphatidylglycerophosphate (15-methyl-hexadecanoyl, iso-C17) in the cytosol. isoheptadecanoyl-CDPdiacylglycerolsn-glycerol-3-phosphate 3-phosphatidyltransferase, encoded by g.244937.CDS.1343 or g.244937.CDS.1054 or g.244937.CDS.1584.
- H2O + Phosphatidylglycerophosphate (15-methyl-hexadecanoyl, iso-C17) → Phosphatidylglycerol (15-methyl-hexadecanoyl, iso-C17) + phosphate in the cytosol. isoheptadecanoyl-Phosphatidylglycerophosphate phosphohydrolase, encoded by unknown gene.
- CDP-1,2-diisoheptadecanoylglycerol (15-methyl-hexadecanoyl, iso-C17) + L-serine → CMP + H+ + Phosphatidylserine (15-methyl-hexadecanoyl, iso-C17) in the cytosol. isoheptadecanoyl-CDPdiacylglycerol-serine O-phosphatidyltransferase, encoded by unknown gene.
- H+ + Phosphatidylserine (15-methyl-hexadecanoyl, iso-C17) → CO2 + Phosphatidylethanolamine (15-methyl-hexadecanoyl, iso-C17) in the cytosol. isoheptadecanoyl-phosphatidylserine decarboxylase, encoded by unknown gene.
- Glycerol 3-phosphate + NAD+ ⇌ Dihydroxyacetone phosphate + H+ + NADH in the cytosol. Glycerol-3-Phosphate Dehydrogenase (NAD) (EC 1.1.1.8, 1.1.1.94), encoded by g.244937.CDS.1649 or g.244937.CDS.1649.
- Glycerol 3-phosphate + NADP+ ⇌ Dihydroxyacetone phosphate + H+ + NADPH in the cytosol. glycerol-3-phosphate dehydrogenase (NADP) (EC 1.1.1.94), encoded by g.244937.CDS.1649 or g.244937.CDS.1649.
- FAD + Glycerol 3-phosphate → Dihydroxyacetone phosphate + FADH2 in the cytosol. glycerol 3 phosphate dehydrogenase FAD irreversible, encoded by g.244937.CDS.94 or g.244937.CDS.860.
- CDP-1,2-didodecanoylglycerol + Glycerol 3-phosphate → CMP + H+ + Phosphatidylglycerophosphate (didodecanoyl, n-C12:0) in the cytosol. Phosphatidylglycerol synthase (n-C12:0) (EC 2.7.8.5), encoded by g.244937.CDS.1343 or g.244937.CDS.1584 or g.244937.CDS.1054.
- CDP-1,2-ditetradec-7-enoylglycerol + Glycerol 3-phosphate → CMP + H+ + Phosphatidylglycerophosphate (ditetradec-7-enoyl, n-C14:1) in the cytosol. Phosphatidylglycerol synthase (n-C14:1), encoded by g.244937.CDS.1054 or g.244937.CDS.1584 or g.244937.CDS.1343.
- CDP-1,2-dihexadecanoylglycerol + Glycerol 3-phosphate → CMP + H+ + Phosphatidylglycerophosphate (dihexadecanoyl, n-C16:0) in the cytosol. Phosphatidylglycerol synthase (n-C16:0) (EC 2.7.8.5), encoded by g.244937.CDS.1584 or g.244937.CDS.1054 or g.244937.CDS.1343.
- CDP-1,2-dihexadec-9-enoylglycerol + Glycerol 3-phosphate → CMP + H+ + Phosphatidylglycerophosphate (dihexadec-9-enoyl, n-C16:1) in the cytosol. Phosphatidylglycerol synthase (n-C16:1) (EC 2.7.8.5), encoded by g.244937.CDS.1343 or g.244937.CDS.1054 or g.244937.CDS.1584.
- CDP-1,2-dioctadec-11-enoylglycerol + Glycerol 3-phosphate → CMP + H+ + Phosphatidylglycerophosphate (dioctadec-11-enoyl, n-C18:1) in the cytosol. Phosphatidylglycerol synthase (n-C18:1) (EC 2.7.8.5), encoded by g.244937.CDS.1343 or g.244937.CDS.1584 or g.244937.CDS.1054.
- CDP-1,2-dianteisopentadecanoylglycerol (12-methyl-tetradecanoyl, anteiso-C15) + Glycerol 3-phosphate → CMP + H+ + Phosphatidylglycerophosphate (12-methyl-tetradecanoyl, anteiso-C15) in the cytosol. anteisopentadecanoyl-CDPdiacylglycerolsn-glycerol-3-phosphate 3-phosphatidyltransferase, encoded by g.244937.CDS.1584 or g.244937.CDS.1054 or g.244937.CDS.1343.
- CDP-1,2-diisotetradecanoylglycerol (12-methyl-tridecanoyl, iso-C14) + Glycerol 3-phosphate → CMP + H+ + Phosphatidylglycerophosphate (12-methyltridecanoyl, iso-C14) in the cytosol. isotetradecanoyl-CDPdiacylglycerolsn-glycerol-3-phosphate 3-phosphatidyltransferase, encoded by g.244937.CDS.1343 or g.244937.CDS.1054 or g.244937.CDS.1584.
- CDP-1,2-diisopentadecanoylglycerol (13-methyl-tetradecanoyl, iso-C15) + Glycerol 3-phosphate → CMP + H+ + Phosphatidylglycerophosphate (13-methyltetradecanoyl, iso-C15) in the cytosol. isopentadecanoyl-CDPdiacylglycerolsn-glycerol-3-phosphate 3-phosphatidyltransferase, encoded by g.244937.CDS.1584 or g.244937.CDS.1054 or g.244937.CDS.1343.
- CDP-1,2-diisohexadecanoylglycerol (14-methyl-pentadecanoyl, iso-C16) + Glycerol 3-phosphate → CMP + H+ + Phosphatidylglycerophosphate (14-methylpentadecanoyl, iso-C16) in the cytosol. isohexadecanoyl-CDPdiacylglycerolsn-glycerol-3-phosphate 3-phosphatidyltransferase, encoded by g.244937.CDS.1343 or g.244937.CDS.1054 or g.244937.CDS.1584.
- CDP-1,2-dioctadecanoylglycerol + L-serine → CMP + H+ + phosphatidylserine (dioctadecanoyl, n-C18:0) in the cytosol. Phosphatidylserine syntase (n-C18:0) (EC 2.7.8.8), encoded by unknown gene.
- H+ + phosphatidylserine (dioctadecanoyl, n-C18:0) → CO2 + phosphatidylethanolamine (dioctadecanoyl, n-C18:0) in the cytosol. Phosphatidylserine decarboxylase (n-C18:0) (EC 4.1.1.65), encoded by unknown gene.
- 1-hexadecanoyl-sn-glycerol 3-phosphate + Palmitoyl-CoA (n-C16:0CoA) → CoA + 1,2-dihexadecanoyl-sn-glycerol 3-phosphate in the cytosol. palmitoyl-1-acylglycerol-3-phosphate O-acyltransferase, encoded by g.244937.CDS.1847 or g.244937.CDS.956 or g.244937.CDS.969 or g.244937.CDS.1485.
- CTP + H+ + 1,2-dihexadecanoyl-sn-glycerol 3-phosphate → CDP-1,2-dihexadecanoylglycerol + Diphosphate in the cytosol. CDP-diacylglycerol synthetase (n-C16:0) (EC 2.7.7.41), encoded by g.244937.CDS.1830.
- CDP-1,2-dihexadecanoylglycerol + L-serine → CMP + H+ + phosphatidylserine (dihexadecanoyl, n-C16:0) in the cytosol. Phosphatidylserine syntase (n-C16:0) (EC 2.7.8.8), no gene assigned.
- H+ + phosphatidylserine (dihexadecanoyl, n-C16:0) → CO2 + phosphatidylethanolamine (dihexadecanoyl, n-C16:0) in the cytosol. Phosphatidylserine decarboxylase (n-C16:0) (EC 4.1.1.65), no gene assigned.
- 1-isotetradecanoyl-sn-glycerol 3-phosphate (12-methyl-tridecanoyl, iso-C14) + fa1coa,Iso-C14:0 CoA Isotetradecanoyl-CoA → CoA + H+ + 1,2-diisotetradecanoyl-sn-glycerol 3-phosphate (12-methyl-tridecanoyl, iso-C14) in the cytosol. isotetradecanoyl-1-acylglycerol-3-phosphate O-acyltransferase, encoded by g.244937.CDS.1847 or g.244937.CDS.1485 or g.244937.CDS.969 or g.244937.CDS.956.
- CTP + H+ + 1,2-diisotetradecanoyl-sn-glycerol 3-phosphate (12-methyl-tridecanoyl, iso-C14) → CDP-1,2-diisotetradecanoylglycerol (12-methyl-tridecanoyl, iso-C14) + Diphosphate in the cytosol. isotetradecanoyl-phosphatidate cytidylyltransferase, encoded by g.244937.CDS.1830.
- 1-isopentadecanoyl-sn-glycerol 3-phosphate (13-methyl-tetradecanoyl, iso-C15) + fa3coa,Iso-C15:0 CoA Isopentadecanoyl-CoA → CoA + H+ + 1,2-diisopentadecanoyl-sn-glycerol 3-phosphate (13-methyl-tetradecanoyl, iso-C15) in the cytosol. isopentadecanoyl-1-acylglycerol-3-phosphate O-acyltransferase, encoded by g.244937.CDS.1847 or g.244937.CDS.969 or g.244937.CDS.956 or g.244937.CDS.1485.
- CTP + H+ + 1,2-diisopentadecanoyl-sn-glycerol 3-phosphate (13-methyl-tetradecanoyl, iso-C15) → CDP-1,2-diisopentadecanoylglycerol (13-methyl-tetradecanoyl, iso-C15) + Diphosphate in the cytosol. isopentadecanoyl-phosphatidate cytidylyltransferase, encoded by g.244937.CDS.1830.
- 1-isohexadecanoyl-sn-glycerol 3-phosphate (14-methyl-pentadecanoyl, iso-C16) + fa6coa,Iso-C16:0 CoA Isohexadecanoyl-CoA → CoA + H+ + 1,2-diisohexadecanoyl-sn-glycerol 3-phosphate (14-methyl-pentadecanoyl, iso-C16) in the cytosol. isohexadecanoyl-1-acylglycerol-3-phosphate O-acyltransferase, encoded by g.244937.CDS.969 or g.244937.CDS.956 or g.244937.CDS.1485 or g.244937.CDS.1847.
- CTP + H+ + 1,2-diisohexadecanoyl-sn-glycerol 3-phosphate (14-methyl-pentadecanoyl, iso-C16) → CDP-1,2-diisohexadecanoylglycerol (14-methyl-pentadecanoyl, iso-C16) + Diphosphate in the cytosol. isohexadecanoyl-phosphatidate cytidylyltransferase, encoded by g.244937.CDS.1830.
- 1-anteisopentadecanoyl-sn-glycerol 3-phosphate (12-methyl-tetradecanoyl, anteiso-C15) + fa4coa,Anteiso-C15:0 CoA Anteisopentadecanoyl-CoA → CoA + H+ + 1,2-dianteisopentadecanoyl-sn-glycerol 3-phosphate (12-methyl-tetradecanoyl, anteiso-C15) in the cytosol. anteisopentadecanoyl-1-acylglycerol-3-phosphate O-acyltransferase, encoded by g.244937.CDS.1847 or g.244937.CDS.956 or g.244937.CDS.969 or g.244937.CDS.1485.
- CTP + H+ + 1,2-dianteisopentadecanoyl-sn-glycerol 3-phosphate (12-methyl-tetradecanoyl, anteiso-C15) → CDP-1,2-dianteisopentadecanoylglycerol (12-methyl-tetradecanoyl, anteiso-C15) + Diphosphate in the cytosol. anteisopentadecanoyl-phosphatidate cytidylyltransferase, encoded by g.244937.CDS.1830.
- CTP + H+ + 1,2-didodecanoyl-sn-glycerol 3-phosphate → CDP-1,2-didodecanoylglycerol + Diphosphate in the cytosol. CDP-diacylglycerol synthetase (n-C12:0) (EC 2.7.7.41), encoded by g.244937.CDS.1830.
- CDP-1,2-didodecanoylglycerol + L-serine → CMP + H+ + phosphatidylserine (didodecanoyl, n-C12:0) in the cytosol. Phosphatidylserine syntase (n-C12:0) (EC 2.7.8.8), no gene assigned.
- H+ + phosphatidylserine (didodecanoyl, n-C12:0) → CO2 + phosphatidylethanolamine (didodecanoyl, n-C12:0) in the cytosol. Phosphatidylserine decarboxylase (n-C12:0) (EC 4.1.1.65), no gene assigned.
- 1-tetradec-7-enoyl-sn-glycerol 3-phosphate + cis-tetradec-7-enoyl-[acyl-carrier protein] (n-C14:1) → acyl carrier protein + 1,2-ditetradec-7-enoyl-sn-glycerol 3-phosphate in the cytosol. 1-tetradec-7-enoyl-sn-glycerol 3-phosphate O-acyltransferase (n-C14:1) (EC 2.3.1.51), encoded by g.244937.CDS.1847 or g.244937.CDS.956 or g.244937.CDS.969 or g.244937.CDS.1485.
- CTP + H+ + 1,2-ditetradec-7-enoyl-sn-glycerol 3-phosphate → CDP-1,2-ditetradec-7-enoylglycerol + Diphosphate in the cytosol. CDP-diacylglycerol synthetase (n-C14:1) (EC 2.7.7.41), encoded by g.244937.CDS.1830.
- 1-hexadecanoyl-sn-glycerol 3-phosphate + Palmitoyl-ACP (n-C16:0ACP) → acyl carrier protein + 1,2-dihexadecanoyl-sn-glycerol 3-phosphate in the cytosol. 1-hexadecanoyl-sn-glycerol 3-phosphate O-acyltransferase (n-C16:0) (EC 2.3.1.51), encoded by g.244937.CDS.1847 or g.244937.CDS.1485 or g.244937.CDS.956 or g.244937.CDS.969.
- 1-hexadec-9-enoyl-sn-glycerol 3-phosphate + cis-hexadec-9-enoyl-[acyl-carrier protein] (n-C16:1) → acyl carrier protein + 1,2-dihexadec-9-enoyl-sn-glycerol 3-phosphate in the cytosol. 1-hexadec-7-enoyl-sn-glycerol 3-phosphate O-acyltransferase (n-C16:1) (EC 2.3.1.51), encoded by g.244937.CDS.1847 or g.244937.CDS.956 or g.244937.CDS.969 or g.244937.CDS.1485.
- CTP + H+ + 1,2-dihexadec-9-enoyl-sn-glycerol 3-phosphate → CDP-1,2-dihexadec-9-enoylglycerol + Diphosphate in the cytosol. CDP-diacylglycerol synthetase (n-C16:1) (EC 2.7.7.41), encoded by g.244937.CDS.1830.
- 1-octadec-11-enoyl-sn-glycerol 3-phosphate + cis-octadec-11-enoyl-[acyl-carrier protein] (n-C18:1) → acyl carrier protein + 1,2-dioctadec-11-enoyl-sn-glycerol 3-phosphate in the cytosol. 1-octadec-7-enoyl-sn-glycerol 3-phosphate O-acyltransferase (n-C18:1) (EC 2.3.1.51), encoded by g.244937.CDS.1485 or g.244937.CDS.969 or g.244937.CDS.956 or g.244937.CDS.1847.
- CTP + H+ + 1,2-dioctadec-11-enoyl-sn-glycerol 3-phosphate → CDP-1,2-dioctadec-11-enoylglycerol + Diphosphate in the cytosol. CDP-diacylglycerol synthetase (n-C18:1) (EC 2.7.7.41), encoded by g.244937.CDS.1830.
- CDP-1,2-dioctadec-11-enoylglycerol + L-serine → CMP + H+ + phosphatidylserine (dioctadec-11-enoyl, n-C18:1) in the cytosol. Phosphatidylserine syntase (n-C18:1) (EC 2.7.8.8), no gene assigned.
- H+ + phosphatidylserine (dioctadec-11-enoyl, n-C18:1) → CO2 + phosphatidylethanolamine (dioctadec-11-enoyl, n-C18:1) in the cytosol. Phosphatidylserine decarboxylase (n-C18:1) (EC 4.1.1.65), no gene assigned.
- Acetyl-CoA + H2O + 2,3,4,5-Tetrahydrodipicolinate ⇌ N Acetyl L 2 amino 6 oxopimelate + CoA in the cytosol. apolipoprotein N acyl transferase, encoded by g.244937.CDS.2757.
- sn-Glycero-3-phosphocholine + H2O → Choline + Glycerol 3-phosphate + H+ in the cytosol. Glycerophosphodiester Phosphodiesterase (Glycerophosphocholine) (EC 3.1.4.2, 3.1.4.46), encoded by g.244937.CDS.1158 or g.244937.CDS.334.
- 1-acyl-sn-glycerol 3-phosphate(2-) + H2O → laurate + Glycerol 3-phosphate + H+ in the cytosol. Lysophospholipase L1 (2-acylglycerophosphotidate, n-C12:0), encoded by g.244937.CDS.2785.
- 1-tetradec-7-enoyl-sn-glycerol 3-phosphate + H2O → Glycerol 3-phosphate + H+ + tetradecenoate (n-C14:1) in the cytosol. Lysophospholipase L1 (2-acylglycerophosphotidate, n-C14:1), encoded by g.244937.CDS.2785.
- 1-hexadecanoyl-sn-glycerol 3-phosphate + H2O → Glycerol 3-phosphate + H+ + Hexadecanoate (n-C16:0) in the cytosol. Lysophospholipase L1 (2-acylglycerophosphotidate, n-C16:0), encoded by g.244937.CDS.2785.
- 1-hexadec-9-enoyl-sn-glycerol 3-phosphate + H2O → Glycerol 3-phosphate + H+ + Hexadecenoate (n-C16:1) in the cytosol. Lysophospholipase L1 (2-acylglycerophosphotidate, n-C16:1), encoded by g.244937.CDS.2785.
- 1-octadec-11-enoyl-sn-glycerol 3-phosphate + H2O → Glycerol 3-phosphate + H+ + octadecenoate (n-C18:1) in the cytosol. Lysophospholipase L1 (2-acylglycerophosphotidate, n-C18:1), encoded by g.244937.CDS.2785.
- 1-Acyl-sn-glycero-3-phosphoethanolamine (n-C12:0) + H2O → laurate + sn-Glycero-3-phosphoethanolamine + H+ in the cytosol. Lysophospholipase L1 (2-acylglycerophosphoethanolamine, n-C12:0), encoded by g.244937.CDS.2785.
- sn-Glycero-3-phosphoethanolamine + H2O → Ethanolamine + Glycerol 3-phosphate + H+ in the cytosol. Glycerophosphodiester phosphodiesterase (Glycerophosphoethanolamine) (EC 3.1.4.2, 3.1.4.46), encoded by g.244937.CDS.1158 or g.244937.CDS.334.
- 1-Acyl-sn-glycero-3-phosphoethanolamine (n-C14:0) + H2O → sn-Glycero-3-phosphoethanolamine + H+ + tetradecanoate (n-C14:0) in the cytosol. Lysophospholipase L1 (2-acylglycerophosphoethanolamine, n-C14:0), encoded by g.244937.CDS.2785.
- 1-Acyl-sn-glycero-3-phosphoethanolamine (n-C14:1) + H2O → sn-Glycero-3-phosphoethanolamine + H+ + tetradecenoate (n-C14:1) in the cytosol. Lysophospholipase L1 (2-acylglycerophosphoethanolamine, n-C14:1), encoded by g.244937.CDS.2785.
- 1-Acyl-sn-glycero-3-phosphoethanolamine (n-C16:0) + H2O → sn-Glycero-3-phosphoethanolamine + H+ + Hexadecanoate (n-C16:0) in the cytosol. Lysophospholipase L1 (2-acylglycerophosphoethanolamine, n-C16:0), encoded by g.244937.CDS.2785.
- 1-Acyl-sn-glycero-3-phosphoethanolamine (n-C16:1) + H2O → sn-Glycero-3-phosphoethanolamine + H+ + Hexadecenoate (n-C16:1) in the cytosol. Lysophospholipase L1 (2-acylglycerophosphoethanolamine, n-C16:1), encoded by g.244937.CDS.2785.
- 1-Acyl-sn-glycero-3-phosphoethanolamine (n-C18:0) + H2O → sn-Glycero-3-phosphoethanolamine + H+ + octadecanoate (n-C18:0) in the cytosol. Lysophospholipase L1 (2-acylglycerophosphoethanolamine, n-C18:0), encoded by g.244937.CDS.2785.
- 1-Acyl-sn-glycero-3-phosphoethanolamine (n-C18:1) + H2O → sn-Glycero-3-phosphoethanolamine + H+ + octadecenoate (n-C18:1) in the cytosol. Lysophospholipase L1 (2-acylglycerophosphoethanolamine, n-C18:1), encoded by g.244937.CDS.2785.
- 1-Acyl-sn-glycero-3-phosphoglycerol (n-C12:0) + H2O → laurate + Glycerophosphoglycerol + H+ in the cytosol. Lysophospholipase L1 (2-acylglycerophosphoglycerol, n-C12:0), encoded by g.244937.CDS.2785.
- Glycerophosphoglycerol + H2O → Glycerol 3-phosphate + Glycerol + H+ in the cytosol. Glycerophosphodiester phosphodiesterase (Glycerophosphoglycerol) (EC 3.1.4.46), encoded by g.244937.CDS.334 or g.244937.CDS.1158.
- 1-Acyl-sn-glycero-3-phosphoglycerol (n-C14:0) + H2O → Glycerophosphoglycerol + H+ + tetradecanoate (n-C14:0) in the cytosol. Lysophospholipase L1 (2-acylglycerophosphoglycerol, n-C14:0), encoded by g.244937.CDS.2785.
- 1-Acyl-sn-glycero-3-phosphoglycerol (n-C14:1) + H2O → Glycerophosphoglycerol + H+ + tetradecenoate (n-C14:1) in the cytosol. Lysophospholipase L1 (2-acylglycerophosphoglycerol, n-C14:1), encoded by g.244937.CDS.2785.
- 1-Acyl-sn-glycero-3-phosphoglycerol (n-C16:0) + H2O → Glycerophosphoglycerol + H+ + Hexadecanoate (n-C16:0) in the cytosol. Lysophospholipase L1 (2-acylglycerophosphoglycerol, n-C16:0), encoded by g.244937.CDS.2785.
- 1-Acyl-sn-glycero-3-phosphoglycerol (n-C16:1) + H2O → Glycerophosphoglycerol + H+ + Hexadecenoate (n-C16:1) in the cytosol. Lysophospholipase L1 (2-acylglycerophosphoglycerol, n-C16:1), encoded by g.244937.CDS.2785.
- 1-Acyl-sn-glycero-3-phosphoglycerol (n-C18:0) + H2O → Glycerophosphoglycerol + H+ + octadecanoate (n-C18:0) in the cytosol. Lysophospholipase L1 (2-acylglycerophosphoglycerol, n-C18:0), encoded by g.244937.CDS.2785.
- 1-Acyl-sn-glycero-3-phosphoglycerol (n-C18:1) + H2O → Glycerophosphoglycerol + H+ + octadecenoate (n-C18:1) in the cytosol. Lysophospholipase L1 (2-acylglycerophosphoglycerol, n-C18:1), encoded by g.244937.CDS.2785.
- 2-dodecanoyl-sn-glycerol 3-phosphate + H2O → laurate + Glycerol 3-phosphate + 2 H+ in the cytosol. Lysophospholipase L2 (2-acylglycerophosphotidate, n-C12:0) (EC 3.1.1.5), encoded by g.244937.CDS.2785.
- 2-tetradecanoyl-sn-glycerol 3-phosphate + H2O → Glycerol 3-phosphate + 2 H+ + tetradecanoate (n-C14:0) in the cytosol. Lysophospholipase L2 (2-acylglycerophosphotidate, n-C14:0) (EC 3.1.1.5), encoded by g.244937.CDS.2785.
- 2-tetradec-7-enoyl-sn-glycerol 3-phosphate + H2O → Glycerol 3-phosphate + 2 H+ + tetradecenoate (n-C14:1) in the cytosol. Lysophospholipase L2 (2-acylglycerophosphotidate, n-C14:1) (EC 3.1.1.5), encoded by g.244937.CDS.2785.
- 2-hexadecanoyl-sn-glycerol 3-phosphate + H2O → Glycerol 3-phosphate + 2 H+ + Hexadecanoate (n-C16:0) in the cytosol. Lysophospholipase L2 (2-acylglycerophosphotidate, n-C16:0) (EC 3.1.1.5), encoded by g.244937.CDS.2785.
- 2-hexadec-9-enoyl-sn-glycerol 3-phosphate + H2O → Glycerol 3-phosphate + 2 H+ + Hexadecenoate (n-C16:1) in the cytosol. Lysophospholipase L2 (2-acylglycerophosphotidate, n-C16:1), encoded by g.244937.CDS.2785.
- 2-octadecanoyl-sn-glycerol 3-phosphate + H2O → Glycerol 3-phosphate + 2 H+ + octadecanoate (n-C18:0) in the cytosol. Lysophospholipase L2 (2-acylglycerophosphotidate, n-C18:0) (EC 3.1.1.5), encoded by g.244937.CDS.2785.
- 2-octadec-11-enoyl-sn-glycerol 3-phosphate + H2O → Glycerol 3-phosphate + 2 H+ + octadecenoate (n-C18:1) in the cytosol. Lysophospholipase L2 (2-acylglycerophosphotidate, n-C18:1), encoded by g.244937.CDS.2785.
- 2-Acyl-sn-glycero-3-phosphoethanolamine (n-C12:0) + H2O → laurate + sn-Glycero-3-phosphoethanolamine + H+ in the cytosol. Lysophospholipase L2 (2-acylglycerophosphoethanolamine, n-C12:0), encoded by g.244937.CDS.2785.
- 2-Acyl-sn-glycero-3-phosphoethanolamine (n-C14:0) + H2O → sn-Glycero-3-phosphoethanolamine + H+ + tetradecanoate (n-C14:0) in the cytosol. Lysophospholipase L2 (2-acylglycerophosphoethanolamine, n-C14:0), encoded by g.244937.CDS.2785.
- 2-Acyl-sn-glycero-3-phosphoethanolamine (n-C14:1) + H2O → sn-Glycero-3-phosphoethanolamine + H+ + tetradecenoate (n-C14:1) in the cytosol. Lysophospholipase L2 (2-acylglycerophosphoethanolamine, n-C14:1), encoded by g.244937.CDS.2785.
- 2-Acyl-sn-glycero-3-phosphoethanolamine (n-C16:0) + H2O → sn-Glycero-3-phosphoethanolamine + H+ + Hexadecanoate (n-C16:0) in the cytosol. Lysophospholipase L2 (2-acylglycerophosphoethanolamine, n-C16:0) (EC 3.1.1.5), encoded by g.244937.CDS.2785.
- 2-Acyl-sn-glycero-3-phosphoethanolamine (n-C16:1) + H2O → sn-Glycero-3-phosphoethanolamine + H+ + Hexadecenoate (n-C16:1) in the cytosol. Lysophospholipase L2 (2-acylglycerophosphoethanolamine, n-C16:1), encoded by g.244937.CDS.2785.
- 2-Acyl-sn-glycero-3-phosphoethanolamine (n-C18:0) + H2O → sn-Glycero-3-phosphoethanolamine + H+ + octadecanoate (n-C18:0) in the cytosol. Lysophospholipase L2 (2-acylglycerophosphoethanolamine, n-C18:0) (EC 3.1.1.5), encoded by g.244937.CDS.2785.
- 2-Acyl-sn-glycero-3-phosphoethanolamine (n-C18:1) + H2O → sn-Glycero-3-phosphoethanolamine + H+ + octadecenoate (n-C18:1) in the cytosol. Lysophospholipase L2 (2-acylglycerophosphoethanolamine, n-C18:1), encoded by g.244937.CDS.2785.
- 2-Acyl-sn-glycero-3-phosphoglycerol (n-C12:0) + H2O → laurate + Glycerophosphoglycerol + H+ in the cytosol. Lysophospholipase L2 (2-acylglycerophosphoglycerol, n-C12:0), encoded by g.244937.CDS.2785.
- 2-Acyl-sn-glycero-3-phosphoglycerol (n-C14:0) + H2O → Glycerophosphoglycerol + H+ + tetradecanoate (n-C14:0) in the cytosol. Lysophospholipase L2 (2-acylglycerophosphoglycerol, n-C14:0), encoded by g.244937.CDS.2785.
- 2-Acyl-sn-glycero-3-phosphoglycerol (n-C14:1) + H2O → Glycerophosphoglycerol + H+ + tetradecenoate (n-C14:1) in the cytosol. Lysophospholipase L2 (2-acylglycerophosphoglycerol, n-C14:1), encoded by g.244937.CDS.2785.
- 2-Acyl-sn-glycero-3-phosphoglycerol (n-C16:0) + H2O → Glycerophosphoglycerol + H+ + Hexadecanoate (n-C16:0) in the cytosol. Lysophospholipase L2 (2-acylglycerophosphoglycerol, n-C16:0), encoded by g.244937.CDS.2785.
- 2-Acyl-sn-glycero-3-phosphoglycerol (n-C16:1) + H2O → Glycerophosphoglycerol + H+ + Hexadecenoate (n-C16:1) in the cytosol. Lysophospholipase L2 (2-acylglycerophosphoglycerol, n-C16:1), encoded by g.244937.CDS.2785.
- 2-Acyl-sn-glycero-3-phosphoglycerol (n-C18:0) + H2O → Glycerophosphoglycerol + H+ + octadecanoate (n-C18:0) in the cytosol. Lysophospholipase L2 (2-acylglycerophosphoglycerol, n-C18:0), encoded by g.244937.CDS.2785.
- 2-Acyl-sn-glycero-3-phosphoglycerol (n-C18:1) + H2O → Glycerophosphoglycerol + H+ + octadecenoate (n-C18:1) in the cytosol. Lysophospholipase L2 (2-acylglycerophosphoglycerol, n-C18:1), encoded by g.244937.CDS.2785.
- CTP + O-phosphonatoethanaminium(1-) + H+ → CDP-ethanolamine(1-) + Diphosphate in the cytosol. Phosphoethanolamine Cytidyltransferase (EC 2.7.7.14), encoded by g.244937.CDS.1114.

Subsystem: Glycerophospholipid metabolism